Model Exported from COBRA Toolbox (FLAGlab/MetaPeNTACore): L-lysine biosynthesis I
Organism: an organism or community that the file does not name
5 reactions and 8 genes.
The model file names no subsystems; reactions are grouped by the subsystem or pathway that their identifiers have in BiGG, VMH, KEGG or MetaCyc, so a group may be only a fragment of its pathway.

1. L-Aspartate-4-semialdehyde hydro-lyase (adding pyruvate and (DIHYDRODIPICSYN-RXN), EC 4.3.3.7
   pyruvate + L-aspartate 4-semialdehyde -> H+ + H2O + (2S,4S)-4-hydroxy-2,3,4,5-tetrahydrodipicolinate  (cytosol)
   Genes: G_PHVUL.010G085500 or G_PHVUL.008G075400

2. ATP:L-aspartate 4-phosphotransferase (ASPARTATEKIN-RXN), EC 2.7.2.4
   ATP + L-aspartate -> ADP + L-aspartyl-4-phosphate  (cytosol)
   Genes: G_PHVUL.011G012000 or G_PHVUL.004G070100 or G_PHVUL.001G265600

3. L-Aspartate-4-semialdehyde:NADP+ oxidoreductase (phosphorylating) (ASPARTATE-SEMIALDEHYDE-DEHYDROGENASE-RXN), EC 1.2.1.11
   phosphate + NADP+ + L-aspartate 4-semialdehyde <-> H+ + NADPH + L-aspartyl-4-phosphate  (cytosol)
   Genes: G_PHVUL.002G323900

4. LL-2,6-Diaminoheptanedioate 2-epimerase (DIAMINOPIMEPIM-RXN), EC 5.1.1.7
   L,L-diaminopimelate -> meso-diaminopimelate  (cytosol)
   Genes: G_PHVUL.001G170900

5. meso-2,6-Diaminoheptanedioate carboxy-lyase (DIAMINOPIMDECARB-RXN), EC 4.1.1.20
   H+ + meso-diaminopimelate -> CO2 + L-lysine  (cytosol)
   Genes: G_PHVUL.001G177300

Genes: G_PHVUL.010G085500, G_PHVUL.008G075400, G_PHVUL.011G012000, G_PHVUL.004G070100, G_PHVUL.001G265600, G_PHVUL.001G177300, G_PHVUL.001G170900, G_PHVUL.002G323900